Path2Models BMID000000141604: Isoquinoline alkaloid biosynthesis
Organism: Salinispora tropica (strain ATCC BAA-916 / DSM 44818 / CNB-440)
2 reactions and 2 genes.
The model assigns no subsystems; reactions are grouped by the KEGG pathway of their KEGG reaction, so a group may be only a fragment of its pathway. Arrows are two-way because the pipeline did not curate directions.

reaction | equation | compartment | EC | gene rule | PMID
MNXR32524_i: L-tyrosine:2-oxoglutarate aminotransferase | 2-oxoglutarate + L-tyrosine zwitterion <-> 3-(4-hydroxyphenyl)pyruvate + L-glutamate | intracellular | 2.6.1.1, 2.6.1.5, 2.6.1.57, 2.6.1.9 | STROP_RS16000 or hisC | -
MNXR14134_i: L-Tyrosine:oxygen oxidoreductase (deaminating) | H(+) + H2O + dioxygen + L-tyrosine zwitterion <-> H(+) + NH4(+) + 3-(4-hydroxyphenyl)pyruvate + hydrogen peroxide | intracellular | 1.4.3.2 | STROP_RS16000 or hisC | -